SRR9222121.asm1 (Gibbons-Lab/2021_microbiome_course_data): Anaplerotic Reactions
Organism: an organism or community that the file does not name
5 reactions and 7 genes.
The model file names no subsystems; reactions are grouped by the subsystem or pathway that their identifiers have in BiGG, VMH, KEGG or MetaCyc, so a group may be only a fragment of its pathway.

reaction | equation | compartment | EC | gene rule | PMID
Malic enzyme (NAD) | L-Malate + NAD+ -> CO2 + NADH + Pyruvate | cytosol | 1.1.1.38, 1.1.1.39 | k141_1138_58 or k141_1359_1 | -
Malic enzyme (NADP) | L-Malate + NADP+ -> CO2 + NADPH + Pyruvate | cytosol | 1.1.1.40 | k141_1138_58 or k141_1359_1 | -
Inorganic diphosphatase | H2O + Diphosphate -> H+ + 2 Phosphate | cytosol | 3.6.1.1 | k141_141_41 or k141_240_4 or k141_486_1 or k141_922_2 | -
Inorganic triphosphatase | H2O + Inorganic triphosphate -> H+ + Phosphate + Diphosphate | cytosol | 3.6.1.25 | k141_141_41 or k141_240_4 or k141_922_2 | -
Phosphoenolpyruvate carboxykinase | ATP + Oxaloacetate -> ADP + CO2 + Phosphoenolpyruvate | cytosol | 4.1.1.49 | k141_1099_9 | -